model_alt (HerbertYao/algal-pcFBA): Transport, chloroplast
Organism: Chlamydomonas reinhardtii
132 reactions and 66 genes.

reaction | equation | compartment | EC | gene rule | PMID
1-Aminocyclopropane-1-carboxylate transport, chloroplast | 1-Aminocyclopropane-1-carboxylate [cytosol] <=> 1-Aminocyclopropane-1-carboxylate [chloroplast] | several | - | - | -
2,3-Dihydroxy-3-methylbutanoate transport, chloroplast | (R)-2,3-Dihydroxy-3-methylbutanoate [cytosol] <=> (R)-2,3-Dihydroxy-3-methylbutanoate [chloroplast] | several | - | - | -
2,3-Dihydroxy-3-methylpentanoate transport, chloroplast | (R)-2,3-Dihydroxy-3-methylpentanoate [cytosol] <=> (R)-2,3-Dihydroxy-3-methylpentanoate [chloroplast] | several | - | - | -
2-Phosphoglycolate transport via passive diffusion, chloroplast | 2-Phosphoglycolate [chloroplast] <=> 2-Phosphoglycolate [cytosol] | several | - | - | -
glycerate transport, chloroplast | D-Glycerate 2-phosphate [cytosol] <=> D-Glycerate 2-phosphate [chloroplast] | several | - | - | -
3-Carboxy-3-hydroxy-4-methylpentanoate transport, chloroplast | 3-Carboxy-3-hydroxy-4-methylpentanoate [cytosol] <=> 3-Carboxy-3-hydroxy-4-methylpentanoate [chloroplast] | several | - | - | -
3-Methyl-2-oxobutanoate transport, chloroplast | 3-Methyl-2-oxobutanoate [cytosol] <=> 3-Methyl-2-oxobutanoate [chloroplast] | several | - | - | -
3-Phospho-D-glycerate transport via triose phosphate translocator (from chloroplast) | 3-Phospho-D-glycerate [cytosol] + Phosphate [chloroplast] + 4.2735 enzyme_3PG_pi_thr [cytosol] <=> 3-Phospho-D-glycerate [chloroplast] + Phosphate [cytosol] + 4.2735 enzyme_3PG_pi_thr_rev [cytosol] | several | - | Cre14.g622700.t1.2 [Cre14.g622700] or Cre15.g643385.t1.1 [Cre15.g643385] or Cre02.g106200.t1.2 [Cre02.g106200] or Cre08.g363600.t1.2 [Cre08.g363600] or Cre09.g415900.t1.2 [Cre09.g415900] | -
4-aminobutanoate transport via diffusion, chloroplast | 4-Aminobutanoate [cytosol] <=> 4-Aminobutanoate [chloroplast] | several | - | - | -
5-Methylthioadenosine transport via diffusion, chloroplast | 5-Methylthioadenosine [cytosol] <=> 5-Methylthioadenosine [chloroplast] | several | - | - | -
6-phospho-D-glucono-1,5-lactone transport via diffusion, chloroplast | 6-phospho-D-glucono-1,5-lactone [cytosol] <=> 6-phospho-D-glucono-1,5-lactone [chloroplast] | several | - | - | -
Acetyl-CoA:CoA antiporter, chloroplast | Acetyl-CoA [cytosol] + CoA [chloroplast] + 4.2735 enzyme_ACCOAth [cytosol] <=> Acetyl-CoA [chloroplast] + CoA [cytosol] + 4.2735 enzyme_ACCOAth_rev [cytosol] | several | - | Cre07.g339554.t1.2 [Cre07.g339554] | -
acetate transport, chloroplast | Acetate [cytosol] <=> Acetate [chloroplast] | several | - | - | -
AIR transport, chloroplast | 5-amino-1-(5-phospho-D-ribosyl)imidazole [cytosol] <=> 5-amino-1-(5-phospho-D-ribosyl)imidazole [chloroplast] + H+ [chloroplast] | several | - | - | -
2-oxoglutarate transport to chloroplast by sodium-ion symport | 2-Oxoglutarate [cytosol] + Sodium [cytosol] <=> 2-Oxoglutarate [chloroplast] + Sodium [chloroplast] | several | - | - | -
aKG/malate antiport | 2-Oxoglutarate [cytosol] + L-Malate [chloroplast] + 4.2735 enzyme_AKGMALth [cytosol] <=> 2-Oxoglutarate [chloroplast] + L-Malate [cytosol] + 4.2735 enzyme_AKGMALth_rev [cytosol] | several | - | Cre17.g713350.t1.2 [Cre17.g713350] | -
L-malate transport to chloroplast by sodium-ion symport | L-Malate [cytosol] + Sodium [cytosol] <=> L-Malate [chloroplast] + Sodium [chloroplast] | several | - | - | -
malate/oxaloacetate shuttle, chloroplast | L-Malate [chloroplast] + Oxaloacetate [cytosol] => L-Malate [cytosol] + Oxaloacetate [chloroplast] | several | - | - | -
malate/glutamate antiport | L-Glutamate [chloroplast] + L-Malate [cytosol] + 4.2735 enzyme_MALGLUth [cytosol] => L-Glutamate [cytosol] + L-Malate [chloroplast] + 4.2735 enzyme_MALGLUth_rev [cytosol] | several | - | Cre17.g713200.t1.1 [Cre17.g713200] or Cre17.g713350.t1.2 [Cre17.g713350] or Cre06.g260450.t1.2 [Cre06.g260450] | -
beta-alanine transport, chloroplast | beta-Alanine [cytosol] <=> beta-Alanine [chloroplast] | several | - | - | -
S-Adenosylmethioninamine transport via diffusion, chloroplast | S-Adenosylmethioninamine [cytosol] <=> S-Adenosylmethioninamine [chloroplast] | several | - | - | -
AMP transport, chloroplast | AMP [cytosol] <=> AMP [chloroplast] | several | - | - | -
Aspartate:Na+ symporter, chloroplast | L-Aspartate [cytosol] + Sodium [cytosol] + 4.2735 enzyme_ASPNA1th [cytosol] <=> L-Aspartate [chloroplast] + Sodium [chloroplast] + 4.2735 enzyme_ASPNA1th_rev [cytosol] | several | - | Cre10.g456400.t1.1 [Cre10.g456400] | -
Amino acid transporter (asp-L), chloroplast | L-Aspartate [cytosol] + H+ [cytosol] + 4.2735 enzyme_ASPth [cytosol] <=> L-Aspartate [chloroplast] + H+ [chloroplast] + 4.2735 enzyme_ASPth_rev [cytosol] | several | - | Cre06.g264450.t1.2 [Cre06.g264450] | -
aspartate semialdehyde transport, chloroplast | L-Aspartate 4-semialdehyde [cytosol] <=> L-Aspartate 4-semialdehyde [chloroplast] | several | - | - | -
CMP transport via diffusion, chloroplast | CMP [cytosol] <=> CMP [chloroplast] | several | - | - | -
CoA transporter, chloroplast | CoA [cytosol] <=> CoA [chloroplast] | several | - | - | -
CTP transport via diffusion, chloroplast | CTP [cytosol] <=> CTP [chloroplast] | several | - | - | -
cysteine transport, chloroplast | L-Cysteine [cytosol] <=> L-Cysteine [chloroplast] | several | - | - | -
Dihydroxyacetone phosphate transport via triose-phosphate translocator (from chloroplast) | Dihydroxyacetone phosphate [cytosol] + Phosphate [chloroplast] + 4.2735 enzyme_DHAP_pi_thr [cytosol] <=> Dihydroxyacetone phosphate [chloroplast] + Phosphate [cytosol] + 4.2735 enzyme_DHAP_pi_thr_rev [cytosol] | several | - | Cre14.g622700.t1.2 [Cre14.g622700] or Cre15.g643385.t1.1 [Cre15.g643385] or Cre02.g106200.t1.2 [Cre02.g106200] or Cre08.g363600.t1.2 [Cre08.g363600] or Cre09.g415900.t1.2 [Cre09.g415900] | -
dimethylallyl-diphosphate transport | Dimethylallyl diphosphate [chloroplast] <=> Dimethylallyl diphosphate [cytosol] | several | - | - | -
ethanol transport to chloroplast (diffusion) | Ethanol [cytosol] <=> Ethanol [chloroplast] | several | - | - | -
fatty acid transport (16:0) | Hexadecanoate (n-C16:0) [chloroplast] <=> Hexadecanoate (n-C16:0) [cytosol] | several | - | - | -
fatty acid transport (16:1(9Z)) | Hexadecenoate (16:1(9Z)) [chloroplast] <=> Hexadecenoate (16:1(9Z)) [cytosol] | several | - | - | -
fatty acid transport (18:0) | octadecanoate (n-C18:0) [chloroplast] <=> octadecanoate (n-C18:0) [cytosol] | several | - | - | -
fatty acid transport (18:1(11Z)) | octadecenoate (18:1(11Z)) [chloroplast] <=> octadecenoate (18:1(11Z)) [cytosol] | several | - | - | -
fatty acid transport (18:1(9Z)) | octadecenoate (18:1(9Z)) [chloroplast] <=> octadecenoate (18:1(9Z)) [cytosol] | several | - | - | -
FADH2 transport, chloroplast | FADH2 [cytosol] <=> FADH2 [chloroplast] | several | - | - | -
FAD transport by free diffusion, chloroplast | FAD [cytosol] <=> FAD [chloroplast] | several | - | - | -
farnesyl pyrophosphate transport | trans,trans-Farnesyl diphosphate [chloroplast] <=> trans,trans-Farnesyl diphosphate [cytosol] | several | - | - | -
Glucose 1-phosphate:pi antiporter, chloroplast | D-Glucose 1-phosphate [cytosol] + Phosphate [chloroplast] + 4.2735 enzyme_G1P_pi_th [cytosol] <=> D-Glucose 1-phosphate [chloroplast] + Phosphate [cytosol] + 4.2735 enzyme_G1P_pi_th_rev [cytosol] | several | - | Cre14.g622700.t1.2 [Cre14.g622700] or Cre15.g643385.t1.1 [Cre15.g643385] or Cre02.g106200.t1.2 [Cre02.g106200] or Cre08.g363600.t1.2 [Cre08.g363600] or Cre09.g415900.t1.2 [Cre09.g415900] | -
Glyceraldehyde 3-phosphate transport via triose-phosphate translocator (from chloroplast) | D-glyceraldehyde 3-phosphate [cytosol] + Phosphate [chloroplast] + 4.2735 enzyme_G3P_pi_thr [cytosol] <=> D-glyceraldehyde 3-phosphate [chloroplast] + Phosphate [cytosol] + 4.2735 enzyme_G3P_pi_thr_rev [cytosol] | several | - | Cre14.g622700.t1.2 [Cre14.g622700] or Cre15.g643385.t1.1 [Cre15.g643385] or Cre02.g106200.t1.2 [Cre02.g106200] or Cre08.g363600.t1.2 [Cre08.g363600] or Cre09.g415900.t1.2 [Cre09.g415900] | -
alpha-glucose 6-phosphate:pi antiporter, chloroplast | alpha-D-glucose 6 phosphate [cytosol] + Phosphate [chloroplast] + 4.2735 enzyme_G6PA_pi_th [cytosol] <=> alpha-D-glucose 6 phosphate [chloroplast] + Phosphate [cytosol] + 4.2735 enzyme_G6PA_pi_th_rev [cytosol] | several | - | Cre14.g622700.t1.2 [Cre14.g622700] or Cre15.g643385.t1.1 [Cre15.g643385] or Cre02.g106200.t1.2 [Cre02.g106200] or Cre08.g363600.t1.2 [Cre08.g363600] or Cre09.g415900.t1.2 [Cre09.g415900] | -
beta-glucose 6-phosphate:pi antiporter, chloroplast | beta-D-glucose 6-phosphate [cytosol] + Phosphate [chloroplast] + 4.2735 enzyme_G6PB_pi_th [cytosol] <=> beta-D-glucose 6-phosphate [chloroplast] + Phosphate [cytosol] + 4.2735 enzyme_G6PB_pi_th_rev [cytosol] | several | - | Cre14.g622700.t1.2 [Cre14.g622700] or Cre15.g643385.t1.1 [Cre15.g643385] or Cre02.g106200.t1.2 [Cre02.g106200] or Cre08.g363600.t1.2 [Cre08.g363600] or Cre09.g415900.t1.2 [Cre09.g415900] | -
Galactose:H+ symporter, chloroplast | D-Galactose [cytosol] + H+ [cytosol] + 4.2735 enzyme_GALth [cytosol] <=> D-Galactose [chloroplast] + H+ [chloroplast] + 4.2735 enzyme_GALth_rev [cytosol] | several | - | Cre03.g206800.t1.1 [Cre03.g206800] | -
Vacuolar amino acid transporter (gln-L), chloroplast | L-Glutamine [cytosol] + H+ [cytosol] + 4.2735 enzyme_GLNth [cytosol] <=> L-Glutamine [chloroplast] + H+ [chloroplast] + 4.2735 enzyme_GLNth_rev [cytosol] | several | - | Cre13.g572200.t1.2 [Cre13.g572200] | -
glycolate transport, chloroplast | Glycolate [cytosol] <=> Glycolate [chloroplast] | several | - | - | -
Glycerol:H+ symporter, chloroplast | Glycerol [cytosol] + H+ [cytosol] + 4.2735 enzyme_GLYCth [cytosol] <=> Glycerol [chloroplast] + H+ [chloroplast] + 4.2735 enzyme_GLYCth_rev [cytosol] | several | - | Cre14.g617150.t1.1 [Cre14.g617150] | -
Neutral amino acid transporter (gly), chloroplast | Glycine [cytosol] + Sodium [cytosol] + 4.2735 enzyme_GLYNA1th [cytosol] <=> Glycine [chloroplast] + Sodium [chloroplast] + 4.2735 enzyme_GLYNA1th_rev [cytosol] | several | - | Cre02.g112000.t1.1 [Cre02.g112000] | -
Amino acid transporter (gly), chloroplast | Glycine [cytosol] + H+ [cytosol] + 4.2735 enzyme_GLYth [cytosol] <=> Glycine [chloroplast] + H+ [chloroplast] + 4.2735 enzyme_GLYth_rev [cytosol] | several | - | Cre01.g041050.t1.1 [Cre01.g041050] or Cre07.g329050.t1.2 [Cre07.g329050] | -
geranyl pyrophosphate transport | Geranyl diphosphate [chloroplast] <=> Geranyl diphosphate [cytosol] | several | - | - | -
H2O transport, chloroplast | H2O [chloroplast] + 4.2735 enzyme_H2Oth_rev [cytosol] => H2O [cytosol] + 4.2735 enzyme_H2Oth [cytosol] | several | - | Cre12.g549300.t1.2 [Cre12.g549300] or Cre17.g711250.t1.2 [Cre17.g711250] | -
hydrogen transport, chloroplast | H2 [cytosol] <=> H2 [chloroplast] | several | - | - | -
homocysteine transport, chloropalst | L-Homocysteine [cytosol] <=> L-Homocysteine [chloroplast] | several | - | - | -
homogentisate transport | Homogentisate [cytosol] <=> Homogentisate [chloroplast] | several | - | - | -
Amino acid transporter (his-L), chloroplast | H+ [cytosol] + L-Histidine [cytosol] + 4.2735 enzyme_HISth [cytosol] <=> H+ [chloroplast] + L-Histidine [chloroplast] + 4.2735 enzyme_HISth_rev [cytosol] | several | - | Cre01.g041050.t1.1 [Cre01.g041050] or Cre07.g329050.t1.2 [Cre07.g329050] | -
Vacuolar amino acid transporter (ile-L), chloroplast | H+ [cytosol] + L-Isoleucine [cytosol] + 4.2735 enzyme_ILEth [cytosol] <=> H+ [chloroplast] + L-Isoleucine [chloroplast] + 4.2735 enzyme_ILEth_rev [cytosol] | several | - | Cre13.g572200.t1.2 [Cre13.g572200] | -
IMP transport, chloroplast | IMP [cytosol] <=> IMP [chloroplast] | several | - | - | -
isopentenyl-diphosphate transport | Isopentenyl diphosphate [chloroplast] <=> Isopentenyl diphosphate [cytosol] | several | - | - | -
Vacuolar amino acid transporter (leu-L), chloroplast | H+ [cytosol] + L-Leucine [cytosol] + 4.2735 enzyme_LEUth [cytosol] <=> H+ [chloroplast] + L-Leucine [chloroplast] + 4.2735 enzyme_LEUth_rev [cytosol] | several | - | Cre13.g572200.t1.2 [Cre13.g572200] | -
linoleic acid transport, chloroplast | linoleic acid (all cis C18:2) n-6 [cytosol] <=> linoleic acid (all cis C18:2) n-6 [chloroplast] | several | - | - | -
mannose transport, chloroplast | D-Mannose [cytosol] <=> D-Mannose [chloroplast] | several | - | - | -
5,10-Methenyltetrahydrofolate uptake carrier, chloroplast | H+ [cytosol] + 5,10-Methenyltetrahydrofolate [cytosol] + 4.2735 enzyme_METHFth [cytosol] <=> H+ [chloroplast] + 5,10-Methenyltetrahydrofolate [chloroplast] + 4.2735 enzyme_METHFth_rev [cytosol] | several | - | Cre06.g311000.t1.1 [Cre06.g311000] or Cre14.g615900.t1.1 [Cre14.g615900] | -
Divalent cation (Mg2+) transport system, chloroplast | Magnesium [cytosol] + 4.2735 enzyme_MG2th [cytosol] <=> Magnesium [chloroplast] + 4.2735 enzyme_MG2th_rev [cytosol] | several | - | Cre13.g564650.t1.1 [Cre13.g564650] | -
Na+/H+ antiporter, chloroplast | H+ [chloroplast] + Sodium [cytosol] + 4.2735 enzyme_NA1Hth [cytosol] <=> H+ [cytosol] + Sodium [chloroplast] + 4.2735 enzyme_NA1Hth_rev [cytosol] | several | - | Cre16.g671250.t1.2 [Cre16.g671250] or Cre09.g395288.t1.1 [Cre09.g395288] | -
Voltage-sensitive Na+ channel, chloroplast | Sodium [cytosol] + 4.2735 enzyme_NA1th [cytosol] <=> Sodium [chloroplast] + 4.2735 enzyme_NA1th_rev [cytosol] | several | - | Cre16.g665100.t1.1 [Cre16.g665100] | -
nadh transport, chloroplast | NADH [cytosol] <=> NADH [chloroplast] | several | - | - | -
NADP transport  by free diffusion, chloroplast | NADP+ [cytosol] <=> NADP+ [chloroplast] | several | - | - | -
ammonia transport, chloroplast | H+ [cytosol] + Ammonium [cytosol] + 4.2735 enzyme_NH4th [cytosol] <=> H+ [chloroplast] + Ammonium [chloroplast] + 4.2735 enzyme_NH4th_rev [cytosol] | several | - | Cre13.g569850.t1.2 [Cre13.g569850] or Cre02.g111050.t1.1 [Cre02.g111050] or Cre03.g159254.t1.2 [Cre03.g159254] or Cre07.g355650.t1.1 [Cre07.g355650] or Cre09.g400750.t1.2 [Cre09.g400750] or Cre14.g629920.t1.1 [Cre14.g629920] or Cre06.g293051.t1.1 [Cre06.g293051] or Cre12.g531000.t1.2 [Cre12.g531000] | -
nitrite transport, chloroplast | Nitrite [cytosol] + 4.2735 enzyme_NO2th [cytosol] <=> Nitrite [chloroplast] + 4.2735 enzyme_NO2th_rev [cytosol] | several | - | Cre02.g110800.t1.1 [Cre02.g110800] or Cre09.g396000.t1.2 [Cre09.g396000] or Cre09.g410800.t1.2 [Cre09.g410800] | -
O2 transport (diffusion), chloroplast | O2 [cytosol] <=> O2 [chloroplast] | several | - | - | -
PAPS:PAP antiporter, chloroplast | Adenosine 3',5'-bisphosphate [cytosol] + 3'-Phosphoadenylyl sulfate [chloroplast] + 4.2735 enzyme_PAPSPAPthr [cytosol] <=> Adenosine 3',5'-bisphosphate [chloroplast] + 3'-Phosphoadenylyl sulfate [cytosol] + 4.2735 enzyme_PAPSPAPthr_rev [cytosol] | several | - | Cre06.g260100.t1.2 [Cre06.g260100] | -
protoheme transport (chloroplast) | Protoheme [chloroplast] <=> Protoheme [cytosol] | several | - | - | -
phenylalanine transport, chloroplast | L-Phenylalanine [cytosol] <=> L-Phenylalanine [chloroplast] | several | - | - | -
palmitoyl-CoA transport (chloroplast) | Palmitoyl-CoA (n-C16:0CoA) [cytosol] <=> Palmitoyl-CoA (n-C16:0CoA) [chloroplast] | several | - | - | -
propanoate transport, chloroplast | Propionate (n-C3:0) [cytosol] <=> Propionate (n-C3:0) [chloroplast] | several | - | - | -
propanoyl-CoA transport, chloroplast | Propanoyl-CoA [cytosol] <=> Propanoyl-CoA [chloroplast] | several | - | - | -
prephenate transport, chloroplast | Prephenate [cytosol] <=> Prephenate [chloroplast] | several | - | - | -
putrecine:proton antiporter (reversible), chloroplast | H+ [chloroplast] + Putrescine [cytosol] + 4.2735 enzyme_PTRCthr [cytosol] <=> H+ [cytosol] + Putrescine [chloroplast] + 4.2735 enzyme_PTRCthr_rev [cytosol] | several | - | Cre02.g095076.t1.1 [Cre02.g095076] | -
pyruvate transport by free diffusion, chloroplast | Pyruvate [cytosol] <=> Pyruvate [chloroplast] | several | - | - | -
Ribose 5-phosphate exchange, chloroplast | alpha-D-Ribose 5-phosphate [cytosol] <=> alpha-D-Ribose 5-phosphate [chloroplast] | several | - | - | -
riboflavin transport, chloroplast | Riboflavin [cytosol] <=> Riboflavin [chloroplast] | several | - | - | -
Neutral amino acid transporter (ser-L), chloroplast | Sodium [cytosol] + L-Serine [cytosol] + 4.2735 enzyme_SERNA1th [cytosol] <=> Sodium [chloroplast] + L-Serine [chloroplast] + 4.2735 enzyme_SERNA1th_rev [cytosol] | several | - | Cre02.g112000.t1.1 [Cre02.g112000] | -
Amino acid transporter (ser-L), chloroplast | H+ [cytosol] + L-Serine [cytosol] + 4.2735 enzyme_SERth [cytosol] <=> H+ [chloroplast] + L-Serine [chloroplast] + 4.2735 enzyme_SERth_rev [cytosol] | several | - | Cre01.g041050.t1.1 [Cre01.g041050] or Cre07.g329050.t1.2 [Cre07.g329050] | -
sulfite tranport, chloroplast | HSO3- [cytosol] <=> HSO3- [chloroplast] | several | - | - | -
sulfolipid transport (18:1(11Z)/16:0) | Sulfoquinovosyldiacylglycerol (1-(11Z)-octadecenoyl,2-hexadecanoyl, 18:1(11Z)/16:0) [chloroplast] <=> Sulfoquinovosyldiacylglycerol (1-(11Z)-octadecenoyl,2-hexadecanoyl, 18:1(11Z)/16:0) [cytosol] | several | - | - | -
sulfolipid transport (18:1(9Z)/16:0) | Sulfoquinovosyldiacylglycerol (1-(9Z)-octadecenoyl,2-hexadecanoyl, 18:1(9Z)/16:0) [chloroplast] <=> Sulfoquinovosyldiacylglycerol (1-(9Z)-octadecenoyl,2-hexadecanoyl, 18:1(9Z)/16:0) [cytosol] | several | - | - | -
succinate-fumarate antiport, chloroplast | Fumarate [chloroplast] + Succinate [cytosol] <=> Fumarate [cytosol] + Succinate [chloroplast] | several | - | - | -
Neutral amino acid transporter (thr-L), chloroplast | Sodium [cytosol] + L-Threonine [cytosol] + 4.2735 enzyme_THRNA1th [cytosol] <=> Sodium [chloroplast] + L-Threonine [chloroplast] + 4.2735 enzyme_THRNA1th_rev [cytosol] | several | - | Cre02.g112000.t1.1 [Cre02.g112000] | -
Amino acid transporter (thr-L), chloroplast | H+ [cytosol] + L-Threonine [cytosol] + 4.2735 enzyme_THRth [cytosol] <=> H+ [chloroplast] + L-Threonine [chloroplast] + 4.2735 enzyme_THRth_rev [cytosol] | several | - | Cre01.g041050.t1.1 [Cre01.g041050] or Cre07.g329050.t1.2 [Cre07.g329050] | -
Tryptophan permease, chloroplast | H+ [cytosol] + L-Tryptophan [cytosol] + 4.2735 enzyme_TRPth [cytosol] <=> H+ [chloroplast] + L-Tryptophan [chloroplast] + 4.2735 enzyme_TRPth_rev [cytosol] | several | - | Cre13.g572200.t1.2 [Cre13.g572200] | -
Tyrosine permease, chloroplast | H+ [cytosol] + L-Tyrosine [cytosol] + 4.2735 enzyme_TYRth [cytosol] <=> H+ [chloroplast] + L-Tyrosine [chloroplast] + 4.2735 enzyme_TYRth_rev [cytosol] | several | - | Cre13.g572200.t1.2 [Cre13.g572200] | -
UDP-glucose antiporter, chloroplast | UDP [chloroplast] + UDP-glucose [cytosol] + 4.2735 enzyme_UDPGth [cytosol] <=> UDP [cytosol] + UDP-glucose [chloroplast] + 4.2735 enzyme_UDPGth_rev [cytosol] | several | - | Cre01.g032050.t1.2 [Cre01.g032050] | -
UDP transport via diffusion, chloroplast | UDP [cytosol] <=> UDP [chloroplast] | several | - | - | -
Amino acid transporter (val-L), chloroplast | H+ [cytosol] + L-Valine [cytosol] + 4.2735 enzyme_VALth [cytosol] <=> H+ [chloroplast] + L-Valine [chloroplast] + 4.2735 enzyme_VALth_rev [cytosol] | several | - | Cre01.g041050.t1.1 [Cre01.g041050] or Cre07.g329050.t1.2 [Cre07.g329050] | -
reduced glutathione transport via diffusion, chloroplast | Reduced glutathione [chloroplast] <=> Reduced glutathione [cytosol] | several | - | - | -
Ascorbate transport, chloroplast | Ascorbate [cytosol] <=> Ascorbate [chloroplast] | several | - | - | -
biotin transport, chloroplast | Biotin [cytosol] <=> Biotin [chloroplast] | several | - | - | -
5'-Deoxyadenosine transport, mitochondria | 5'-Deoxyadenosine [cytosol] <=> 5'-Deoxyadenosine [mitochondria] | several | - | - | -
5'-Deoxyadenosine transport, chloroplast | 5'-Deoxyadenosine [cytosol] <=> 5'-Deoxyadenosine [chloroplast] | several | - | - | -
Amino acid transporter (met), chloroplast | H+ [cytosol] + L-Methionine [cytosol] + 4.2735 enzyme_METth [cytosol] <=> H+ [chloroplast] + L-Methionine [chloroplast] + 4.2735 enzyme_METth_rev [cytosol] | several | - | Cre01.g041050.t1.1 [Cre01.g041050] or Cre07.g329050.t1.2 [Cre07.g329050] | -
Thiamine diphosphate transport, chloroplast | Thiamine diphosphate [cytosol] <=> Thiamine diphosphate [chloroplast] | several | - | - | -
hydrogen peroxide transport via diffusion, chloroplast | Hydrogen peroxide [cytosol] <=> Hydrogen peroxide [chloroplast] | several | - | - | -
GTP transport via diffusion, chloroplast | GTP [cytosol] <=> GTP [chloroplast] | several | - | - | -
sulfate transport, chloroplast | Sulfate [cytosol] + 4.2735 enzyme_SO4th [cytosol] <=> Sulfate [chloroplast] + 4.2735 enzyme_SO4th_rev [cytosol] | several | - | Cre06.g257000.t1.2 [Cre06.g257000] and Cre07.g348600.t1.1 [Cre07.g348600] | -
(2R,3Z)-phycocyanobilin transport, chloroplast | (2R,3Z)-phycocyanobilin [cytosol] <=> (2R,3Z)-phycocyanobilin [chloroplast] | several | - | - | -
Carbon monoxide transport, chloroplast | Carbon monoxide [cytosol] <=> Carbon monoxide [chloroplast] | several | - | - | -
Gamma-aminobutyric acid permease, chloroplast | 4-Aminobutanoate [cytosol] + H+ [cytosol] + 4.2735 enzyme_4ABUTthi [cytosol] => 4-Aminobutanoate [chloroplast] + H+ [chloroplast] + 4.2735 enzyme_4ABUTthi_rev [cytosol] | several | - | Cre04.g226150.t1.1 [Cre04.g226150] | -
efflux pump for O-acetylserine, chloroplast | O-Acetyl-L-serine [chloroplast] + 4.2735 enzyme_ACSERthi [cytosol] => O-Acetyl-L-serine [cytosol] + 4.2735 enzyme_ACSERthi_rev [cytosol] | several | - | Cre12.g507950.t1.1 [Cre12.g507950] | -
ADP/ATP transporter, chloroplast | ADP [cytosol] + ATP [chloroplast] + 3 H+ [cytosol] + 4.2735 enzyme_ATP_3h_th [cytosol] => ADP [chloroplast] + ATP [cytosol] + 3 H+ [chloroplast] + 4.2735 enzyme_ATP_3h_th_rev [cytosol] | several | - | Cre17.g697950.t1.1 [Cre17.g697950] or Cre08.g358526.t1.1 [Cre08.g358526] | -
CO2 chloroplast transport | CO2 [cytosol] => CO2 [chloroplast] | several | - | - | -
Fructose-6-phosphate transport via hexose-phosphate translocator, chloroplast | beta-D-Fructose 6-phosphate [chloroplast] + Phosphate [cytosol] => beta-D-Fructose 6-phosphate [cytosol] + Phosphate [chloroplast] | several | - | - | -
beta-fructose 6-phosphate transport, chloroplast | beta-D-Fructose 6-phosphate [chloroplast] => beta-D-Fructose 6-phosphate [cytosol] | several | - | - | -
ferrous iron transport, chloroplast | Fe2+ [cytosol] + 4.2735 enzyme_FE2th [cytosol] => Fe2+ [chloroplast] + 4.2735 enzyme_FE2th_rev [cytosol] | several | - | (Cre07.g355150.t1.1 [Cre07.g355150] and Cre07.g355100.t1.2 [Cre07.g355100]) or (Cre01.g066187.t1.1 [Cre01.g066187] and Cre12.g530350.t1.1 [Cre12.g530350]) or Cre13.g573950.t1.1 [Cre13.g573950] | -
ferric iron transport (ABC-type), chloroplast | ATP [cytosol] + Fe3+ [cytosol] + H2O [cytosol] => ADP [cytosol] + Fe3+ [chloroplast] + H+ [cytosol] + Phosphate [cytosol] | several | 3.6.3.30 | - | -
formate transport out via proton symport, chloroplast | Formate [chloroplast] + H+ [chloroplast] + 4.2735 enzyme_FORthi [cytosol] => Formate [cytosol] + H+ [cytosol] + 4.2735 enzyme_FORthi_rev [cytosol] | several | - | Cre12.g541250.t1.2 [Cre12.g541250] or Cre06.g309000.t1.2 [Cre06.g309000] | -
Glutamate:gamma-aminobutyrate antiporter, chloroplast irreversible | 4-Aminobutanoate [cytosol] + L-Glutamate [chloroplast] + 4.2735 enzyme_GLU4ABUTthi [cytosol] => 4-Aminobutanoate [chloroplast] + L-Glutamate [cytosol] + 4.2735 enzyme_GLU4ABUTthi_rev [cytosol] | several | - | Cre06.g292350.t1.2 [Cre06.g292350] | -
Glutamate:Na+ symporter, chloroplast | L-Glutamate [chloroplast] + Sodium [chloroplast] + 4.2735 enzyme_GLUNA1th [cytosol] => L-Glutamate [cytosol] + Sodium [cytosol] + 4.2735 enzyme_GLUNA1th_rev [cytosol] | several | - | Cre10.g456400.t1.1 [Cre10.g456400] | -
Amino acid transporter (glu-L), chloroplast | L-Glutamate [chloroplast] + H+ [chloroplast] + 4.2735 enzyme_GLUth [cytosol] => L-Glutamate [cytosol] + H+ [cytosol] + 4.2735 enzyme_GLUth_rev [cytosol] | several | - | Cre06.g264450.t1.2 [Cre06.g264450] | -
glycerol 3-phosphate transport (chloroplast) | Glycerol 3-phosphate [chloroplast] + 4.2735 enzyme_GLYC3Pth [cytosol] => Glycerol 3-phosphate [cytosol] + 4.2735 enzyme_GLYC3Pth_rev [cytosol] | several | - | Cre12.g503000.t1.2 [Cre12.g503000] | -
hco3 transport, chloroplast | H+ [cytosol] + Bicarbonate [cytosol] => H+ [chloroplast] + Bicarbonate [chloroplast] | several | - | - | -
Na+-translocating F-type ATPase, chloroplast | ATP [chloroplast] + H2O [chloroplast] + Sodium [chloroplast] + 4.2735 enzyme_NA1ATPaseh [cytosol] => ADP [chloroplast] + H+ [chloroplast] + Sodium [cytosol] + Phosphate [chloroplast] + 4.2735 enzyme_NA1ATPaseh_rev [cytosol] | several | 3.6.3.15, 3.6.3.7 | Cre11.g467569.t1.1 [Cre11.g467569] | -
NADPH transport | NADPH [chloroplast] => NADPH [cytosol] | several | - | - | -
nad transport, chloroplast | NAD+ [cytosol] => NAD+ [chloroplast] | several | - | - | -
Phosphoenolpyruvate:Pi antiporter, chloroplast | Phosphoenolpyruvate [cytosol] + Phosphate [chloroplast] + 4.2735 enzyme_PEPPIth [cytosol] => Phosphoenolpyruvate [chloroplast] + Phosphate [cytosol] + 4.2735 enzyme_PEPPIth_rev [cytosol] | several | - | Cre02.g106200.t1.2 [Cre02.g106200] or Cre03.g162000.t1.2 [Cre03.g162000] or Cre06.g263850.t1.1 [Cre06.g263850] or Cre08.g379350.t1.1 [Cre08.g379350] or Cre08.g382350.t1.2 [Cre08.g382350] | -
Pi:Na+ symporter, chloroplast | Sodium [chloroplast] + Phosphate [chloroplast] + 4.2735 enzyme_PINA1th [cytosol] => Sodium [cytosol] + Phosphate [cytosol] + 4.2735 enzyme_PINA1th_rev [cytosol] | several | - | Cre12.g489400.t1.2 [Cre12.g489400] or Cre12.g491600.t1.1 [Cre12.g491600] or Cre02.g144650.t1.2 [Cre02.g144650] or Cre02.g144750.t1.1 [Cre02.g144750] or Cre02.g144700.t1.2 [Cre02.g144700] | -
PPI chloroplast transport | H+ [chloroplast] + Diphosphate [chloroplast] => Diphosphate [cytosol] | several | - | - | -
Thiosulfate porter, chloroplast | ATP [cytosol] + H2O [cytosol] + Thiosulfate [cytosol] + 4.2735 enzyme_TSULth [cytosol] => ADP [cytosol] + H+ [cytosol] + Phosphate [cytosol] + Thiosulfate [chloroplast] + 4.2735 enzyme_TSULth_rev [cytosol] | several | 3.6.3.25 | Cre06.g257000.t1.2 [Cre06.g257000] and (Cre07.g348600.t1.1 [Cre07.g348600] or Cre06.g273750.t1.1 [Cre06.g273750]) | -
S-Adenosyl-L-methionine reversible transport, chloroplast | S-Adenosyl-L-homocysteine [cytosol] + S-Adenosyl-L-methionine [chloroplast] + 4.2735 enzyme_AMETt2h [cytosol] <=> S-Adenosyl-L-homocysteine [chloroplast] + S-Adenosyl-L-methionine [cytosol] + 4.2735 enzyme_AMETt2h_rev [cytosol] | several | - | Cre06.g286250.t1.2 [Cre06.g286250] | -
S-Adenosyl-L-methionine transport, chloroplast | S-Adenosyl-L-methionine [cytosol] <=> S-Adenosyl-L-methionine [chloroplast] | several | - | - | -
UDP-galactose:UMP antiporter, chloroplast | UDP-galactose [cytosol] + UMP [chloroplast] + 4.2735 enzyme_UDPGALth [cytosol] <=> UDP-galactose [chloroplast] + UMP [cytosol] + 4.2735 enzyme_UDPGALth_rev [cytosol] | several | - | Cre01.g032050.t1.2 [Cre01.g032050] | -
UMP transport via diffusion, chloroplast | UMP [cytosol] <=> UMP [chloroplast] | several | - | - | -